Terpenoid backbone biosynthesis in an organism or community that the file does not name
Subsystem of SRR9219983.asm1 (Gibbons-Lab/2021_microbiome_course_data), a genome-scale metabolic model of an organism or community that the file does not name. It holds 6 reactions and 4 genes.
The model file names no subsystems; reactions are grouped by the subsystem or pathway that their identifiers have in BiGG, VMH, KEGG or MetaCyc, so a group may be only a fragment of its pathway.

reaction | equation | compartment | EC | gene rule | PMID
MECDPDH4E | 2-C-methyl-D-erythritol 2,4-cyclodiphosphate + Reduced ferredoxin + H+ <=> Oxidized ferredoxin + 1-hydroxy-2-methyl-2-(E)-butenyl 4-diphosphate + H2O | cytosol | - | k141_172_36 | -
1-hydroxy-2-methyl-2-(E)-butenyl 4-diphosphate reductase (dmpp) | 1-hydroxy-2-methyl-2-(E)-butenyl 4-diphosphate + H+ + NADPH => Dimethylallyl diphosphate + H2O + NADP+ | cytosol | 1.17.1.2 | k141_43_69 | -
1-hydroxy-2-methyl-2-(E)-butenyl 4-diphosphate reductase (ipdp) | 1-hydroxy-2-methyl-2-(E)-butenyl 4-diphosphate + H+ + NADPH => H2O + Isopentenyl diphosphate + NADP+ | cytosol | 1.17.1.2 | k141_43_69 | -
Geranylgeranyltranstransferase | Geranylgeranyl diphosphate + Isopentenyl diphosphate => All trans Pentaprenyl diphosphate + Diphosphate | cytosol | 2.5.1.81 | k141_159_45 or k141_204_141 | -
Trans pentaprenyltranstransferase | Isopentenyl diphosphate + All trans Pentaprenyl diphosphate => All trans Hexaprenyl diphosphate + Diphosphate | cytosol | 2.5.1.- | k141_159_45 | -
2C-methyl-D-erythritol 2,4 cyclodiphosphate dehydratase | 2-C-methyl-D-erythritol 2,4-cyclodiphosphate + NADPH => 1-hydroxy-2-methyl-2-(E)-butenyl 4-diphosphate + H2O + NADP+ | cytosol | - | k141_172_36 | -